# Cardiolipin Biosynthesis CL(13:0/13:0/16:0/19:0) (PW308759)

Organism: Mus musculus
Category: Metabolic
Propagated by homology from PW226799

## Summary
Cardiolipin (CL) is an important component of the inner mitochondrial membrane where it constitutes about 20% of the total lipid composition. It is essential for the optimal function of numerous enzymes that are involved in mitochondrial energy metabolism (Wikipedia). Cardiolipin biosynthesis occurs mainly in the mitochondria, but there also exists an alternative synthesis route for CDP-diacylglycerol that takes place in the endoplasmic reticulum. This second route may supplement this pathway. All membrane-localized enzymes are coloured dark green in the image. First, dihydroxyacetone phosphate (or glycerone phosphate) from glycolysis is used by the cytosolic enzyme glycerol-3-phosphate dehydrogenase [NAD(+)] to synthesize sn-glycerol 3-phosphate. Second, the mitochondrial outer membrane enzyme glycerol-3-phosphate acyltransferase esterifies an acyl-group to the sn-1 position of sn-glycerol 3-phosphate to form 1-acyl-sn-glycerol 3-phosphate (lysophosphatidic acid or LPA). Third, the enzyme 1-acyl-sn-glycerol-3-phosphate acyltransferase converts LPA into phosphatidic acid (PA or 1,2-diacyl-sn-glycerol 3-phosphate) by esterifying an acyl-group to the sn-2 position of the glycerol backbone. PA is then transferred to the inner mitochondrial membrane to continue cardiolipin synthesis. Fourth, magnesium-dependent phosphatidate cytidylyltransferase catalyzes the conversion of PA into CDP-diacylglycerol. Fifth, CDP-diacylglycerol--glycerol-3-phosphate 3-phosphatidyltransferase synthesizes phosphatidylglycerophosphate (PGP). Sixth, phosphatidylglycerophosphatase and protein-tyrosine phosphatase dephosphorylates PGP to form phosphatidylglycerol (PG). Last, cardiolipin synthase catalyzes the synthesis of cardiolipin by transferring a phosphatidyl group from a second CDP-diacylglycerol to PG. It requires a divalent metal cation cofactor.

## Reactions among these elements
1. Dihydroxyacetone phosphate + NADH => Glycerol 3-phosphate + NAD; catalyst: Glycerol-3-phosphate dehydrogenase [NAD(+)], cytoplasmic (Gpd1)

## Proteins
Glycerol-3-phosphate dehydrogenase [NAD(+)], cytoplasmic (Gpd1, P13707); Glycerol-3-phosphate dehydrogenase [NAD(+)], cytoplasmic (Gpd1, Q5DTS5); 1-Acyl-sn-glycerol-3-phosphate acyltransferase epsilon (Agpat5, Q9D1E8); 1-acyl-sn-glycerol-3-phosphate acyltransferase epsilon (Agpat5, Q8CGN6); Phosphatidate cytidylyltransferase 2 (Cds2, Q99L43); Phosphatidate cytidylyltransferase 2 (Cds2, Q6NSU1); CDP-diacylglycerol--glycerol-3-phosphate 3-phosphatidyltransferase, mitochondrial (Pgs1, Q8BHF7); CDP-diacylglycerol--glycerol-3-phosphate 3-phosphatidyltransferase, mitochondrial (Pgs1, Q8R4R7); Phosphatidylglycerophosphatase and protein-tyrosine phosphatase 1 (Ptpmt1, Q66GT5); Phosphatidylglycerophosphatase and protein-tyrosine phosphatase 1 (Ptpmt1, Q9D622); Glycerol-3-phosphate acyltransferase; Cardiolipin synthase

## Genes in the diagram
Gpam, Crls1

## Metabolites
Coenzyme A; Cytidine monophosphate; Cytidine triphosphate; Dihydroxyacetone phosphate; Glycerol 3-phosphate; Hydrogen Ion; NAD; NADH; PG(16:0/16:0); Phosphate; Pyrophosphate; Tridecanoyl-CoA; Water